One subsystem of iCBI665 (EarthToMooney/scRBA), a genome-scale metabolic model of an organism or community that the file does not name: 3 reactions and 2 genes.
The model file names no subsystems; reactions are grouped by the subsystem or pathway that their identifiers have in BiGG, VMH, KEGG or MetaCyc, so a group may be only a fragment of its pathway.

1. Aldehyde dehydrogenase  3 aminopropanal  NAD, EC 1.2.1.3, 1.2.1.5, 1.2.1.19
   H2O + NAD + 3 Aminopropanal -> 2 H plus + NADH + beta Alanine  (cytosol_0)
   Genes: CLO1313_RS14795_CDS_1 [CLO1313_RS14795]

2. ATP:pantetheine 4'-phosphotransferase, EC 2.7.1.33, 2.7.1.34
   ATP + Pantetheine -> H plus + ADP + Phosphopantetheine  (cytosol_0)
   Genes: CLO1313_RS00905_CDS_1 [CLO1313_RS00905]

3. ATP:pantothenoyl-L-cysteine 4'-phosphotransferase, EC 2.7.1.33
   ATP + N Pantothenoylcysteine -> H plus + ADP + R 4 Phosphopantothenoyl L cysteine  (cytosol_0)
   Genes: CLO1313_RS00905_CDS_1 [CLO1313_RS00905]

Subsystem: Pantothenate and CoA biosynthesis